One subsystem of metaCycRxns (SysBioChalmers/RAVEN), a genome-scale metabolic model of an organism or community that the file does not name: 3 reactions.

1. (2Z,6Z)-farnesyl diphosphate synthase, EC 2.5.1.92
   DMAPP + 2 Isopentenyldiphosphate => (2Z,6Z)-3,7,11-trimethyldodeca-2,6,10-trien-1-yl diphosphate + 2 PPi

2. (+)-endo-beta-bergamotene synthase [(2Z,6Z)-farnesyl diphosphate cyclizing], EC 4.2.3.53
   (2Z,6Z)-3,7,11-trimethyldodeca-2,6,10-trien-1-yl diphosphate => (+)-cis-beta-bergamotene + PPi
   Evidence: PMID 19155349

3. (-)-endo-alpha-bergamotene synthase [(2Z,6Z)-farnesyl diphosphate cyclizing], EC 4.2.3.54
   (2Z,6Z)-3,7,11-trimethyldodeca-2,6,10-trien-1-yl diphosphate => (-)-endo-alpha-Bergamotene + PPi
   Evidence: PMID 19155349

Subsystem: bergamotene biosynthesis II